# Carbon metabolism - Cedecea neteri M006
KEGG pathway cem01200
Organism: Cedecea neteri M006 (Prokaryotes > Bacteria > Enterobacteria > Cedecea)
The steps and any description are KEGG's general ones. This genome's genes are matched to them by orthology.
Class: Pathway map

Carbon metabolism is the most basic aspect of life. This map presents an overall view of central carbon metabolism, where the number of carbons is shown for each compound denoted by a circle, excluding a cofactor (CoA, CoM, THF, or THMPT) that is replaced by an asterisk. The map contains carbon utilization pathways of glycolysis (map00010), pentose phosphate pathway (map00030), and citrate cycle (map00020), and six known carbon fixation pathways (map00710 and map00720) as well as some pathways of methane metabolism (map00680). The six carbon fixation pathways are: (1) reductive pentose phosphate cycle (Calvin cycle) in plants and cyanobacteria that perform oxygenic photosynthesis, (2) reductive citrate cycle in photosynthetic green sulfur bacteria and some chemolithoautotrophs, (3) 3-hydroxypropionate bi-cycle in photosynthetic green nonsulfur bacteria, two variants of 4-hydroxybutyrate pathways in Crenarchaeota called (4) hydroxypropionate-hydroxybutyrate cycle and (5) dicarboxylate-hydroxybutyrate cycle, and (6) reductive acetyl-CoA pathway in methanogenic bacteria.

## Pentose phosphate pathway (Pentose phosphate cycle) (module M00004, complete in this genome)
(1) beta-D-Glucose 6-phosphate => D-Glucono-1,5-lactone 6-phosphate. beta-D-Glucose 6-phosphate + NADP+ <=> D-Glucono-1,5-lactone 6-phosphate + NADPH + H+ (R02736, EC 1.1.1.363, 1.1.1.49). Catalysed by glucose-6-phosphate 1-dehydrogenase: LH23_19295. Alternatively: beta-D-Glucose 6-phosphate + NAD+ <=> D-Glucono-1,5-lactone 6-phosphate + NADH + H+ (R10907, EC 1.1.1.363). Catalysed by glucose-6-phosphate 1-dehydrogenase: LH23_19295.
(2) D-Glucono-1,5-lactone 6-phosphate => 6-Phospho-D-gluconate. D-Glucono-1,5-lactone 6-phosphate + H2O <=> 6-Phospho-D-gluconate (R02035, EC 3.1.1.31). Catalysed by 6-phosphogluconolactonase: LH23_07450, LH23_11860.
(3) 6-Phospho-D-gluconate => D-Ribulose 5-phosphate. 6-Phospho-D-gluconate + NADP+ <=> D-Ribulose 5-phosphate + CO2 + NADPH + H+ (R01528, EC 1.1.1.44). Catalysed by 6-phosphogluconate dehydrogenase: LH23_20585. Alternatively: 6-Phospho-D-gluconate + NAD+ <=> D-Ribulose 5-phosphate + CO2 + NADH + H+ (R10221, EC 1.1.1.343). Catalysed by 6-phosphogluconate dehydrogenase: LH23_20585.
(4) D-Ribulose 5-phosphate <=> D-Xylulose 5-phosphate (R01529, EC 5.1.3.1). Catalysed by ribulose-phosphate 3-epimerase: LH23_03730.
(5) From the product of step 3: D-Ribulose 5-phosphate <=> D-Ribose 5-phosphate. D-Ribose 5-phosphate <=> D-Ribulose 5-phosphate (R01056, EC 5.3.1.6). Catalysed by ribose 5-phosphate isomerase A: LH23_01745; ribose 5-phosphate isomerase B: LH23_06960, LH23_07955.
(6) D-Ribose 5-phosphate + D-Xylulose 5-phosphate <=> Sedoheptulose 7-phosphate + D-Glyceraldehyde 3-phosphate. Sedoheptulose 7-phosphate + D-Glyceraldehyde 3-phosphate <=> D-Ribose 5-phosphate + D-Xylulose 5-phosphate (R01641, EC 2.2.1.1). Catalysed by transketolase: LH23_01810, LH23_21675, LH23_21680, LH23_22395.
(7) Sedoheptulose 7-phosphate + D-Glyceraldehyde 3-phosphate <=> D-Erythrose 4-phosphate + D-Fructose 6-phosphate (R08575, EC 2.2.1.2). Catalysed by transaldolase: LH23_08660, LH23_22390.
(8) D-Erythrose 4-phosphate + D-Xylulose 5-phosphate <=> D-Fructose 6-phosphate + D-Glyceraldehyde 3-phosphate. D-Fructose 6-phosphate + D-Glyceraldehyde 3-phosphate <=> D-Erythrose 4-phosphate + D-Xylulose 5-phosphate (R01067, EC 2.2.1.1). Catalysed by transketolase: LH23_01810, LH23_21675, LH23_21680, LH23_22395.
(9) D-Fructose 6-phosphate <=> alpha-D-Glucose 6-phosphate. alpha-D-Glucose 6-phosphate <=> D-Fructose 6-phosphate (R13199, EC 5.3.1.9). Catalysed by glucose-6-phosphate isomerase: pgi (LH23_06605).
(10) alpha-D-Glucose 6-phosphate <=> beta-D-Glucose 6-phosphate (R02739, EC 5.3.1.9). Catalysed by glucose-6-phosphate isomerase: pgi.

## Glycolysis (Embden-Meyerhof pathway), glucose => pyruvate (module M00001, complete in this genome)
(1) alpha-D-Glucose => alpha-D-Glucose 6-phosphate. ATP + alpha-D-Glucose <=> ADP + alpha-D-Glucose 6-phosphate (R01786, EC 2.7.1.2). Catalysed by glucokinase: glk (LH23_22170).
(2) alpha-D-Glucose 6-phosphate <=> D-Fructose 6-phosphate. Reaction R13199 (pgi), as in step 9 of module M00004.
(3) D-Fructose 6-phosphate => D-Fructose 1,6-bisphosphate. ATP + D-Fructose 6-phosphate <=> ADP + D-Fructose 1,6-bisphosphate (R00756, EC 2.7.1.11). Catalysed by 6-phosphofructokinase 1: LH23_05705; 6-phosphofructokinase 2: LH23_14610.
(4) D-Fructose 1,6-bisphosphate <=> Glycerone phosphate + D-Glyceraldehyde 3-phosphate (R01068, EC 4.1.2.13). Catalysed by fructose-bisphosphate aldolase, class II: LH23_01795; fructose-bisphosphate aldolase, class I: LH23_20855.
(5) Glycerone phosphate <=> D-Glyceraldehyde 3-phosphate. D-Glyceraldehyde 3-phosphate <=> Glycerone phosphate (R01015, EC 5.3.1.1). Catalysed by triosephosphate isomerase (TIM): LH23_05720.
(6) D-Glyceraldehyde 3-phosphate <=> 3-Phospho-D-glyceroyl phosphate. D-Glyceraldehyde 3-phosphate + Orthophosphate + NAD+ <=> 3-Phospho-D-glyceroyl phosphate + NADH + H+ (R01061, EC 1.2.1.12). Catalysed by glyceraldehyde 3-phosphate dehydrogenase (phosphorylating): LH23_14400, LH23_18870.
(7) 3-Phospho-D-glyceroyl phosphate <=> 3-Phospho-D-glycerate. ATP + 3-Phospho-D-glycerate <=> ADP + 3-Phospho-D-glyceroyl phosphate (R01512, EC 2.7.2.3). Catalysed by phosphoglycerate kinase: LH23_01800.
(8) 3-Phospho-D-glycerate <=> 2-Phospho-D-glycerate. 2-Phospho-D-glycerate <=> 3-Phospho-D-glycerate (R01518, EC 5.4.2.11, 5.4.2.12). Catalysed by 2,3-bisphosphoglycerate-dependent phosphoglycerate mutase: gpmA (LH23_11795); 2,3-bisphosphoglycerate-independent phosphoglycerate mutase: LH23_05650; 2,3-bisphosphoglycerate-dependent phosphoglycerate mutase: LH23_08575.
(9) 2-Phospho-D-glycerate <=> Phosphoenolpyruvate. 2-Phospho-D-glycerate <=> Phosphoenolpyruvate + H2O (R00658, EC 4.2.1.11). Catalysed by enolase 1/2/3: eno (LH23_01145), LH23_18505.
(10) Phosphoenolpyruvate => Pyruvate. ATP + Pyruvate <=> ADP + Phosphoenolpyruvate (R00200, EC 2.7.1.40). Catalysed by pyruvate kinase: LH23_14840, LH23_19305.

## Citrate cycle (TCA cycle, Krebs cycle) (module M00009, complete in this genome)
(1) Acetyl-CoA + Oxaloacetate <=> Citrate. Citrate + CoA <=> Acetyl-CoA + H2O + Oxaloacetate (R00351, EC 2.3.3.1). Catalysed by citrate synthase: gltA (LH23_11660).
(2) Citrate => Isocitrate. Citrate <=> cis-Aconitate + H2O (R01325, EC 4.2.1.3). Catalysed by aconitate hydratase: LH23_18135; aconitate hydratase 2 / 2-methylisocitrate dehydratase: LH23_09080. Then: Isocitrate <=> cis-Aconitate + H2O (R01900, EC 4.2.1.3). Catalysed by aconitate hydratase: LH23_18135; aconitate hydratase 2 / 2-methylisocitrate dehydratase: LH23_09080. Alternatively: Citrate <=> Isocitrate (R01324, EC 4.2.1.3). Catalysed by aconitate hydratase: LH23_18135; aconitate hydratase 2 / 2-methylisocitrate dehydratase: LH23_09080.
(3) Isocitrate => 2-Oxoglutarate. Isocitrate + NADP+ <=> Oxalosuccinate + NADPH + H+ (R01899, EC 1.1.1.42). Catalysed by isocitrate dehydrogenase: LH23_14005. Then: Oxalosuccinate <=> 2-Oxoglutarate + CO2 (R00268, EC 1.1.1.42). Catalysed by isocitrate dehydrogenase: LH23_14005. Alternatively: Isocitrate + NADP+ <=> 2-Oxoglutarate + CO2 + NADPH + H+ (R00267, EC 1.1.1.42). Catalysed by isocitrate dehydrogenase: LH23_14005.
(4) 2-Oxoglutarate + Enzyme N6-(lipoyl)lysine => [Dihydrolipoyllysine-residue succinyltransferase] S-succinyldihydrolipoyllysine. 2-Oxoglutarate + Thiamin diphosphate <=> 3-Carboxy-1-hydroxypropyl-ThPP + CO2 (R00621, EC 1.2.4.2). Catalysed by 2-oxoglutarate dehydrogenase E1 component: LH23_11685. Then: 3-Carboxy-1-hydroxypropyl-ThPP + Enzyme N6-(lipoyl)lysine <=> [Dihydrolipoyllysine-residue succinyltransferase] S-succinyldihydrolipoyllysine + Thiamin diphosphate (R03316, EC 1.2.4.2). Catalysed by 2-oxoglutarate dehydrogenase E1 component: LH23_11685. Alternatively: 2-Oxoglutarate + Enzyme N6-(lipoyl)lysine <=> [Dihydrolipoyllysine-residue succinyltransferase] S-succinyldihydrolipoyllysine + CO2 (R01700, EC 1.2.4.2). Catalysed by 2-oxoglutarate dehydrogenase E1 component: LH23_11685.
(5) [Dihydrolipoyllysine-residue succinyltransferase] S-succinyldihydrolipoyllysine => Succinyl-CoA + Enzyme N6-(dihydrolipoyl)lysine. Succinyl-CoA + Enzyme N6-(dihydrolipoyl)lysine <=> CoA + [Dihydrolipoyllysine-residue succinyltransferase] S-succinyldihydrolipoyllysine (R02570, EC 2.3.1.61). Catalysed by 2-oxoglutarate dehydrogenase E2 component (dihydrolipoamide succinyltransferase): LH23_11690.
(6) Enzyme N6-(dihydrolipoyl)lysine => Enzyme N6-(lipoyl)lysine. Enzyme N6-(dihydrolipoyl)lysine + NAD+ <=> Enzyme N6-(lipoyl)lysine + NADH + H+ (R07618, EC 1.8.1.4). Catalysed by dihydrolipoyl dehydrogenase: LH23_09070.
(7) Succinyl-CoA <=> Succinate. ATP + Succinate + CoA <=> ADP + Orthophosphate + Succinyl-CoA (R00405, EC 6.2.1.5). Catalysed by succinyl-CoA synthetase alpha subunit: LH23_11700; succinyl-CoA synthetase beta subunit: sucC (LH23_11695).
(8) Succinate <=> Fumarate. Quinone + Succinate <=> Hydroquinone + Fumarate (R02164, EC 1.3.5.1). Catalysed by succinate dehydrogenase flavoprotein subunit: sdhA (LH23_11675); succinate dehydrogenase iron-sulfur subunit: sdhB (LH23_11680); succinate dehydrogenase cytochrome b subunit: sdhC (LH23_11665); succinate dehydrogenase membrane anchor subunit: sdhD (LH23_11670); succinate dehydrogenase flavoprotein subunit: LH23_07305; succinate dehydrogenase iron-sulfur subunit: LH23_07300; succinate dehydrogenase subunit C: LH23_07295; succinate dehydrogenase subunit D: LH23_07290.
(9) Fumarate <=> (S)-Malate. (S)-Malate <=> Fumarate + H2O (R01082, EC 4.2.1.2). Catalysed by fumarate hydratase, class I: LH23_09815, LH23_15215; fumarate hydratase, class II: fumC (LH23_15220).
(10) (S)-Malate => Oxaloacetate. (S)-Malate + NAD+ <=> Oxaloacetate + NADH + H+ (R00342, EC 1.1.1.37). Catalysed by malate dehydrogenase: LH23_03080. Alternatively: (S)-Malate + Quinone <=> Oxaloacetate + Hydroquinone (R00361, EC 1.1.5.4). Catalysed by malate dehydrogenase (quinone): LH23_18875.

## Glyoxylate cycle (module M00012, complete in this genome)
(1) Acetyl-CoA + Oxaloacetate <=> Citrate. Reaction R00351 (gltA), as in step 1 of module M00009.
(2) Citrate => cis-Aconitate. Reaction R01325 (LH23_18135, LH23_09080), as in step 2 of module M00009.
(3) cis-Aconitate => Isocitrate. Reaction R01900 (LH23_18135, LH23_09080), as in step 2 of module M00009.
(4) Isocitrate => Glyoxylate. Isocitrate <=> Succinate + Glyoxylate (R00479, EC 4.1.3.1). Catalysed by isocitrate/methylisocitrate lyase: LH23_06540.
(5) Acetyl-CoA + Glyoxylate <=> (S)-Malate. (S)-Malate + CoA <=> Acetyl-CoA + H2O + Glyoxylate (R00472, EC 2.3.3.9). Catalysed by malate synthase: LH23_06535.
(6) (S)-Malate <=> Oxaloacetate. Reaction R00342 (LH23_03080), as in step 10 of module M00009.

## Entner-Doudoroff pathway, glucose-6P => glyceraldehyde-3P + pyruvate (module M00008, complete in this genome)
(1) beta-D-Glucose 6-phosphate => D-Glucono-1,5-lactone 6-phosphate. Reaction R02736 (LH23_19295), as in step 1 of module M00004.
(2) D-Glucono-1,5-lactone 6-phosphate => 6-Phospho-D-gluconate. Reaction R02035 (LH23_07450, LH23_11860), as in step 2 of module M00004.
(3) 6-Phospho-D-gluconate => 2-Dehydro-3-deoxy-6-phospho-D-gluconate. 6-Phospho-D-gluconate <=> 2-Dehydro-3-deoxy-6-phospho-D-gluconate + H2O (R02036, EC 4.2.1.12). Catalysed by phosphogluconate dehydratase: LH23_19290.
(4) 2-Dehydro-3-deoxy-6-phospho-D-gluconate <=> D-Glyceraldehyde 3-phosphate + Pyruvate (R05605, EC 4.1.2.14). Catalysed by 2-dehydro-3-deoxyphosphogluconate aldolase / (4S)-4-hydroxy-2-oxoglutarate aldolase: LH23_19285.

## Glycine cleavage system (module M00621, complete in this genome)
(1) Glycine + Lipoylprotein <=> [Protein]-S8-aminomethyldihydrolipoyllysine + CO2 (R03425, EC 1.4.4.2). Catalysed by glycine cleavage system P protein (glycine dehydrogenase): LH23_01695.
(2) [Protein]-S8-aminomethyldihydrolipoyllysine + Tetrahydrofolate <=> Dihydrolipoylprotein + 5,10-Methylenetetrahydrofolate + Ammonia (R04125, EC 2.1.2.10). Catalysed by glycine cleavage system T protein (aminomethyltransferase): gcvT (LH23_01705).
(3) Dihydrolipoylprotein => Lipoylprotein. Dihydrolipoylprotein + NAD+ <=> Lipoylprotein + NADH + H+ (R03815, EC 1.8.1.4). Catalysed by dihydrolipoyl dehydrogenase: LH23_09070.
(4) From the substrate of step 2: Glycine + Tetrahydrofolate => Ammonia + 5,10-Methylenetetrahydrofolate. Glycine + Tetrahydrofolate + NAD+ <=> 5,10-Methylenetetrahydrofolate + Ammonia + CO2 + NADH + H+ (R01221, EC 1.4.1.27). Catalysed by glycine cleavage system P protein (glycine dehydrogenase): LH23_01695; dihydrolipoyl dehydrogenase: LH23_09070; glycine cleavage system T protein (aminomethyltransferase): gcvT; glycine cleavage system H protein: LH23_01700.

## Serine biosynthesis, glycerate-3P => serine (module M00020, complete in this genome)
(1) 3-Phospho-D-glycerate => 3-Phosphonooxypyruvate. 3-Phospho-D-glycerate + NAD+ <=> 3-Phosphonooxypyruvate + NADH + H+ (R01513, EC 1.1.1.95). Catalysed by D-3-phosphoglycerate dehydrogenase / 2-oxoglutarate reductase: LH23_01740, LH23_13190.
(2) 3-Phosphonooxypyruvate => O-Phospho-L-serine. O-Phospho-L-serine + 2-Oxoglutarate <=> 3-Phosphonooxypyruvate + L-Glutamate (R04173, EC 2.6.1.52). Catalysed by phosphoserine aminotransferase: LH23_12750.
(3) O-Phospho-L-serine => L-Serine. O-Phospho-L-serine + H2O <=> L-Serine + Orthophosphate (R00582, EC 3.1.3.3). Catalysed by phosphoserine phosphatase: serB (LH23_08540).

## Pyruvate oxidation, pyruvate => acetyl-CoA (module M00307, complete in this genome)
(1) Pyruvate + Thiamin diphosphate => 2-(alpha-Hydroxyethyl)thiamine diphosphate. Pyruvate + Thiamin diphosphate <=> 2-(alpha-Hydroxyethyl)thiamine diphosphate + CO2 (R00014, EC 1.2.4.1). Catalysed by pyruvate dehydrogenase E1 component: aceE (LH23_09060).
(2) 2-(alpha-Hydroxyethyl)thiamine diphosphate + Enzyme N6-(lipoyl)lysine <=> [Dihydrolipoyllysine-residue acetyltransferase] S-acetyldihydrolipoyllysine + Thiamin diphosphate (R03270, EC 1.2.4.1). Catalysed by pyruvate dehydrogenase E1 component: aceE.
(3) [Dihydrolipoyllysine-residue acetyltransferase] S-acetyldihydrolipoyllysine => Acetyl-CoA + Enzyme N6-(dihydrolipoyl)lysine. Acetyl-CoA + Enzyme N6-(dihydrolipoyl)lysine <=> CoA + [Dihydrolipoyllysine-residue acetyltransferase] S-acetyldihydrolipoyllysine (R02569, EC 2.3.1.12). Catalysed by pyruvate dehydrogenase E2 component (dihydrolipoyllysine-residue acetyltransferase): aceF (LH23_09065).
* Alternative to steps 1-3: Pyruvate => Acetyl-CoA. Pyruvate + CoA + NAD+ <=> Acetyl-CoA + CO2 + NADH + H+ (R00209, EC 1.2.1.104). Catalysed by pyruvate dehydrogenase E1 component: aceE; dihydrolipoyl dehydrogenase: LH23_09070; pyruvate dehydrogenase E2 component (dihydrolipoyllysine-residue acetyltransferase): aceF. Alternatively: 2 Reduced ferredoxin + Acetyl-CoA + CO2 + 2 H+ <=> 2 Oxidized ferredoxin + Pyruvate + CoA (R01196, EC 1.2.7.1). Catalysed by pyruvate-ferredoxin/flavodoxin oxidoreductase: LH23_16365. Alternatively: Pyruvate + CoA + Oxidized flavodoxin <=> Acetyl-CoA + CO2 + Reduced flavodoxin (R10866, EC 1.2.8.1). Catalysed by pyruvate-ferredoxin/flavodoxin oxidoreductase: LH23_16365.
(4) Enzyme N6-(dihydrolipoyl)lysine => Enzyme N6-(lipoyl)lysine. Reaction R07618 (LH23_09070), as in step 6 of module M00009.

## Cysteine biosynthesis, serine => cysteine (module M00021, complete in this genome)
(1) L-Serine => O-Acetyl-L-serine. L-Serine + Acetyl-CoA <=> O-Acetyl-L-serine + CoA (R00586, EC 2.3.1.30). Catalysed by serine O-acetyltransferase: cysE (LH23_05675).
(2) O-Acetyl-L-serine + Hydrogen sulfide => L-Cysteine. O-Acetyl-L-serine + Hydrogen sulfide <=> L-Cysteine + Acetate (R00897, EC 2.5.1.47). Catalysed by cysteine synthase: LH23_10345, LH23_22295.

## Phosphate acetyltransferase-acetate kinase pathway, acetyl-CoA => acetate (module M00579, complete in this genome)
(1) Acetyl-CoA <=> Acetyl phosphate. Acetyl-CoA + Orthophosphate <=> CoA + Acetyl phosphate (R00230, EC 2.3.1.8). Catalysed by phosphate acetyltransferase: LH23_21670.
(2) Acetyl phosphate <=> Acetate. ATP + Acetate <=> ADP + Acetyl phosphate (R00315, EC 2.7.2.1). Catalysed by acetate kinase: LH23_21665.

## Reductive pentose phosphate cycle (Calvin cycle) (module M00165, partly present)
(1) CO2 + D-Ribulose 1,5-bisphosphate => 3-Phospho-D-glycerate. Reaction R00024. No gene is listed for this step.
(2) 3-Phospho-D-glycerate <=> 3-Phospho-D-glyceroyl phosphate. Reaction R01512 (LH23_01800), as in step 7 of module M00001.
(3) 3-Phospho-D-glyceroyl phosphate <=> D-Glyceraldehyde 3-phosphate. Reaction R01061 (LH23_14400, LH23_18870), as in step 6 of module M00001.
(4) D-Glyceraldehyde 3-phosphate <=> Glycerone phosphate. Reaction R01015 (LH23_05720), as in step 5 of module M00001.
(5) D-Glyceraldehyde 3-phosphate + Glycerone phosphate <=> D-Fructose 1,6-bisphosphate. Reaction R01068 (LH23_01795, LH23_20855), as in step 4 of module M00001.
(6) D-Fructose 1,6-bisphosphate => D-Fructose 6-phosphate. D-Fructose 1,6-bisphosphate + H2O <=> D-Fructose 6-phosphate + Orthophosphate (R00762, EC 3.1.3.11). Catalysed by fructose-1,6-bisphosphatase II: LH23_05740; fructose-1,6-bisphosphatase I: LH23_07860.
(7) D-Fructose 6-phosphate + D-Glyceraldehyde 3-phosphate <=> D-Erythrose 4-phosphate + D-Xylulose 5-phosphate. Reaction R01067 (LH23_01810, LH23_21675, LH23_21680, LH23_22395), as in step 8 of module M00004.
(8) D-Erythrose 4-phosphate + Glycerone phosphate => Sedoheptulose 1,7-bisphosphate. Sedoheptulose 1,7-bisphosphate <=> Glycerone phosphate + D-Erythrose 4-phosphate (R01829, EC 4.1.2.13). Catalysed by fructose-bisphosphate aldolase, class II: LH23_01795; fructose-bisphosphate aldolase, class I: LH23_20855.
(9) From the product of step 7: D-Erythrose 4-phosphate + D-Fructose 6-phosphate <=> Sedoheptulose 7-phosphate + D-Glyceraldehyde 3-phosphate. Reaction R08575 (LH23_08660, LH23_22390), as in step 7 of module M00004.
(10) From the product of step 8: Sedoheptulose 1,7-bisphosphate => Sedoheptulose 7-phosphate. Reaction R01845. No gene is listed for this step.
(11) Sedoheptulose 7-phosphate + D-Glyceraldehyde 3-phosphate <=> D-Ribose 5-phosphate + D-Xylulose 5-phosphate. Reaction R01641 (LH23_01810, LH23_21675, LH23_21680, LH23_22395), as in step 6 of module M00004.
(12) D-Ribose 5-phosphate <=> D-Ribulose 5-phosphate. Reaction R01056 (LH23_01745, LH23_06960, LH23_07955), as in step 5 of module M00004.
(13) From the product of step 11: D-Xylulose 5-phosphate <=> D-Ribulose 5-phosphate. Reaction R01529 (LH23_03730), as in step 4 of module M00004.
(14) D-Ribulose 5-phosphate => D-Ribulose 1,5-bisphosphate. ATP + D-Ribulose 5-phosphate <=> ADP + D-Ribulose 1,5-bisphosphate (R01523, EC 2.7.1.19). Catalysed by phosphoribulokinase: LH23_03605.

## Reductive citrate cycle (Arnon-Buchanan cycle) (module M00173, partly present)
(1) Acetyl-CoA <=> Pyruvate. Reaction R01196 (LH23_16365), as in the alternative to steps 1-3 of module M00307. Alternatively: Reaction R10866 (LH23_16365), as in the alternative to steps 1-3 of module M00307.
(2) Pyruvate => Phosphoenolpyruvate. ATP + Pyruvate + H2O <=> AMP + Phosphoenolpyruvate + Orthophosphate (R00199, EC 2.7.9.2). Catalysed by pyruvate, water dikinase: LH23_14740.
(3) Phosphoenolpyruvate => Oxaloacetate. Orthophosphate + Oxaloacetate <=> H2O + Phosphoenolpyruvate + CO2 (R00345, EC 4.1.1.31). Catalysed by phosphoenolpyruvate carboxylase: LH23_05825.
(4) Oxaloacetate <=> (S)-Malate. Reaction R00342 (LH23_03080), as in step 10 of module M00009.
(5) (S)-Malate <=> Fumarate. Reaction R01082 (LH23_09815, LH23_15215, fumC), as in step 9 of module M00009.
(6) Fumarate <=> Succinate. Reaction R02164 (sdhA, sdhB, sdhC, sdhD, LH23_07305, LH23_07300, LH23_07295, LH23_07290), as in step 8 of module M00009.
(7) Succinate <=> Succinyl-CoA. Reaction R00405 (LH23_11700, sucC), as in step 7 of module M00009.
(8) Succinyl-CoA <=> 2-Oxoglutarate. Reaction R01197. No gene is listed for this step.
(9) 2-Oxoglutarate <=> Isocitrate. Reaction R00267 (LH23_14005), as in step 3 of module M00009.
(10) Isocitrate => cis-Aconitate. Reaction R01900 (LH23_18135, LH23_09080), as in step 2 of module M00009.
(11) cis-Aconitate => Citrate. Reaction R01325 (LH23_18135, LH23_09080), as in step 2 of module M00009.
(12) Citrate => (3S)-Citryl-CoA. Reaction R01322. No gene is listed for this step.
(13) (3S)-Citryl-CoA => Oxaloacetate + Acetyl-CoA. Reaction R00354. No gene is listed for this step.

## Further reactions
* Acetyl-CoA => Malonyl-CoA. ATP + Acetyl-CoA + HCO3- <=> ADP + Orthophosphate + Malonyl-CoA (R00742, EC 6.4.1.2). Catalysed by acetyl-CoA carboxylase, biotin carboxylase subunit: LH23_03195; acetyl-CoA carboxylase carboxyl transferase subunit alpha: LH23_09350; acetyl-CoA carboxylase carboxyl transferase subunit beta: LH23_21805; acetyl-CoA carboxylase biotin carboxyl carrier protein: LH23_03190; acetyl-CoA/propionyl-CoA/long-chain acyl-CoA carboxylase, biotin carboxylase, biotin carboxyl carrier protein: LH23_22100.
* 3-Hydroxypropionyl-CoA => Propenoyl-CoA. 3-Hydroxypropionyl-CoA <=> Propenoyl-CoA + H2O (R03045, EC 4.2.1.17). Catalysed by 3-hydroxyacyl-CoA dehydrogenase / enoyl-CoA hydratase / 3-hydroxybutyryl-CoA epimerase: fadJ (LH23_21890); 3-hydroxyacyl-CoA dehydrogenase / enoyl-CoA hydratase / 3-hydroxybutyryl-CoA epimerase / enoyl-CoA isomerase: fadB (LH23_06285).
* Propanoyl-CoA => (S)-Methylmalonyl-CoA. ATP + Propanoyl-CoA + HCO3- <=> ADP + Orthophosphate + (S)-Methylmalonyl-CoA (R01859, EC 6.4.1.3). Catalysed by acetyl-CoA/propionyl-CoA/long-chain acyl-CoA carboxylase, biotin carboxylase, biotin carboxyl carrier protein: LH23_22100.
* Crotonoyl-CoA <=> (S)-3-Hydroxybutanoyl-CoA. (S)-3-Hydroxybutanoyl-CoA <=> Crotonoyl-CoA + H2O (R03026, EC 4.2.1.17). Catalysed by 3-hydroxyacyl-CoA dehydrogenase / enoyl-CoA hydratase / 3-hydroxybutyryl-CoA epimerase: fadJ; 3-hydroxyacyl-CoA dehydrogenase / enoyl-CoA hydratase / 3-hydroxybutyryl-CoA epimerase / enoyl-CoA isomerase: fadB.
* (S)-3-Hydroxybutanoyl-CoA <=> Acetoacetyl-CoA. (S)-3-Hydroxybutanoyl-CoA + NAD+ <=> Acetoacetyl-CoA + NADH + H+ (R01975, EC 1.1.1.35). Catalysed by 3-hydroxyacyl-CoA dehydrogenase / enoyl-CoA hydratase / 3-hydroxybutyryl-CoA epimerase: fadJ; 3-hydroxyacyl-CoA dehydrogenase / enoyl-CoA hydratase / 3-hydroxybutyryl-CoA epimerase / enoyl-CoA isomerase: fadB.
* Hydrogen peroxide => Oxygen. 2 Hydrogen peroxide <=> Oxygen + 2 H2O (R00009, EC 1.11.1.6). Catalysed by catalase: LH23_00940, LH23_21495.
* Glycine => L-Serine. 5,10-Methylenetetrahydrofolate + Glycine + H2O <=> Tetrahydrofolate + L-Serine (R00945, EC 2.1.2.1). Catalysed by glycine hydroxymethyltransferase: LH23_23350.
* (S)-Malate <=> Pyruvate. (S)-Malate + NAD+ <=> Pyruvate + CO2 + NADH + H+ (R00214, EC 1.1.1.38). Catalysed by malate dehydrogenase (oxaloacetate-decarboxylating): LH23_17065.
* Acetate => Acetyl-CoA. ATP + Acetate + CoA <=> AMP + Diphosphate + Acetyl-CoA (R00235, EC 6.2.1.1). Catalysed by acetyl-CoA synthetase: LH23_06870.
* CO2 => Formate. CO2 + Hydrogen <=> Formate (R12754, EC 1.17.98.5). Catalysed by formate dehydrogenase (hydrogenase) / hydrogen-dependent carbon dioxide reductase: LH23_05060, LH23_06880, LH23_06885, LH23_17500, LH23_17505.
* 10-Formyltetrahydrofolate => 5,10-Methenyltetrahydrofolate. 5,10-Methenyltetrahydrofolate + H2O <=> 10-Formyltetrahydrofolate + H+ (R01655, EC 3.5.4.9). Catalysed by methylenetetrahydrofolate dehydrogenase (NADP+) / methenyltetrahydrofolate cyclohydrolase: LH23_10915.
* 5,10-Methenyltetrahydrofolate => 5,10-Methylenetetrahydrofolate. 5,10-Methylenetetrahydrofolate + NADP+ <=> 5,10-Methenyltetrahydrofolate + NADPH (R01220, EC 1.5.1.5). Catalysed by methylenetetrahydrofolate dehydrogenase (NADP+) / methenyltetrahydrofolate cyclohydrolase: LH23_10915.
* 5,10-Methylenetetrahydrofolate => 5-Methyltetrahydrofolate. 5-Methyltetrahydrofolate + NAD+ <=> 5,10-Methylenetetrahydrofolate + NADH + H+ (R07168, EC 1.5.1.54). Catalysed by methylenetetrahydrofolate reductase (NADH): metF (LH23_05815).
* 3-Oxopropanoate => Acetyl-CoA. 3-Oxopropanoate + CoA + NAD+ <=> Acetyl-CoA + CO2 + NADH + H+ (R00705, EC 1.2.1.18, 1.2.1.27). Catalysed by malonate-semialdehyde dehydrogenase (acetylating) / methylmalonate-semialdehyde dehydrogenase: LH23_02055.
* 3-Oxopropanoate => Acetyl-CoA. 3-Oxopropanoate + CoA + NADP+ <=> Acetyl-CoA + CO2 + NADPH + H+ (R00706, EC 1.2.1.18). Catalysed by malonate-semialdehyde dehydrogenase (acetylating) / methylmalonate-semialdehyde dehydrogenase: LH23_02055.
* 2-Dehydro-3-deoxy-D-gluconate => 2-Dehydro-3-deoxy-6-phospho-D-gluconate. ATP + 2-Dehydro-3-deoxy-D-gluconate <=> ADP + 2-Dehydro-3-deoxy-6-phospho-D-gluconate (R01541, EC 2.7.1.45). Catalysed by 2-dehydro-3-deoxygluconokinase: LH23_04775, LH23_04920.
* D-arabino-Hex-3-ulose 6-phosphate <=> D-Fructose 6-phosphate (R05339, EC 5.3.1.27). Catalysed by 6-phospho-3-hexuloisomerase: LH23_07975.
* Oxaloacetate => Phosphoenolpyruvate. ATP + Oxaloacetate <=> ADP + Phosphoenolpyruvate + CO2 (R00341, EC 4.1.1.49). Catalysed by phosphoenolpyruvate carboxykinase (ATP): LH23_03820.
* (S)-Malate <=> Pyruvate + CO2. (S)-Malate + NADP+ <=> Pyruvate + CO2 + NADPH + H+ (R00216, EC 1.1.1.40). Catalysed by malate dehydrogenase (oxaloacetate-decarboxylating)(NADP+): LH23_22385.
* D-Ribose 5-phosphate <=> 5-Phospho-alpha-D-ribose 1-diphosphate. ATP + D-Ribose 5-phosphate <=> AMP + 5-Phospho-alpha-D-ribose 1-diphosphate (R01049, EC 2.7.6.1). Catalysed by ribose-phosphate pyrophosphokinase: LH23_18640.
* (Z)-But-2-ene-1,2,3-tricarboxylate <=> (2S,3R)-3-Hydroxybutane-1,2,3-tricarboxylate. (2S,3R)-3-Hydroxybutane-1,2,3-tricarboxylate <=> (Z)-But-2-ene-1,2,3-tricarboxylate + H2O (R04425, EC 4.2.1.99). Catalysed by aconitate hydratase 2 / 2-methylisocitrate dehydratase: LH23_09080; aconitate hydratase A / 2-methylisocitrate dehydratase: LH23_18135.
* (S)-3-Hydroxybutanoyl-CoA <=> Acetoacetyl-CoA. (S)-3-Hydroxybutanoyl-CoA + NADP+ <=> Acetoacetyl-CoA + NADPH + H+ (R01976, EC 1.1.1.157). Catalysed by 3-hydroxybutyryl-CoA dehydrogenase: LH23_16490, LH23_18815.
* 2-Oxoglutarate => Succinyl-CoA. 2-Oxoglutarate + CoA + NAD+ <=> Succinyl-CoA + CO2 + NADH + H+ (R08549, EC 1.2.1.105). Catalysed by 2-oxoglutarate dehydrogenase E1 component: LH23_11685; dihydrolipoyl dehydrogenase: LH23_09070; 2-oxoglutarate dehydrogenase E2 component (dihydrolipoamide succinyltransferase): LH23_11690.
* alpha-D-Glucose 6-phosphate <=> beta-D-Fructose 6-phosphate (R02740, EC 5.3.1.9). Catalysed by glucose-6-phosphate isomerase: pgi.
* L-Serine => Ammonia + Pyruvate. L-Serine <=> Pyruvate + Ammonia (R00220, EC 4.3.1.17, 4.3.1.19). Catalysed by L-serine dehydratase: LH23_01230, LH23_19085; threonine dehydratase: LH23_01785, LH23_05955.
* Ammonia => Carbamoyl phosphate. ATP + Ammonia + HCO3- <=> ADP + Carbamoyl phosphate + H2O (R00150, EC 2.7.2.2). Catalysed by carbamate kinase: LH23_02625, LH23_17450.
* Formate => CO2. Formate + NAD+ <=> H+ + CO2 + NADH (R00519, EC 1.17.1.9). Catalysed by formate dehydrogenase major subunit: LH23_04440, LH23_04445; formate dehydrogenase iron-sulfur subunit: LH23_04450; formate dehydrogenase subunit gamma: LH23_04455.
* D-Gluconic acid => 6-Phospho-D-gluconate. ATP + D-Gluconic acid <=> ADP + 6-Phospho-D-gluconate (R01737, EC 2.7.1.12). Catalysed by gluconokinase: gntK (LH23_03970).
* Formaldehyde => Formate. S-Formylglutathione + H2O <=> Formate + Glutathione (R00527, EC 3.1.2.12). Catalysed by S-formylglutathione hydrolase: LH23_21165.
* Formaldehyde => Formate. S-(Hydroxymethyl)glutathione + NAD+ <=> S-Formylglutathione + NADH + H+ (R06983, EC 1.1.1.284). Catalysed by S-(hydroxymethyl)glutathione dehydrogenase / alcohol dehydrogenase: LH23_16225.
* Formaldehyde => 5,10-Methylenetetrahydromethanopterin. 5,6,7,8-Tetrahydromethanopterin + Formaldehyde <=> 5,10-Methylenetetrahydromethanopterin + H2O (R08058, EC 4.2.1.147). Catalysed by 5,6,7,8-tetrahydromethanopterin hydro-lyase: LH23_01445.

## Modules complete in this genome
* Serine biosynthesis, glycerate-3P => serine (M00020)
* Cysteine biosynthesis, serine => cysteine (M00021)
* Citrate cycle, first carbon oxidation, oxaloacetate => 2-oxoglutarate (M00010)
* Citrate cycle, second carbon oxidation, 2-oxoglutarate => oxaloacetate (M00011)
* Glyoxylate cycle (M00012)
* Glycolysis, core module involving three-carbon compounds (M00002)
* Pentose phosphate pathway (Pentose phosphate cycle) (M00004)
* PRPP biosynthesis, ribose-5P => PRPP (M00005)
* Pentose phosphate pathway, oxidative phase, glucose-6P => ribulose-5P (M00006)
* Glycolysis (Embden-Meyerhof pathway), glucose => pyruvate (M00001)
* Pentose phosphate pathway, non-oxidative phase, fructose-6P => ribose-5P (M00007)
* Entner-Doudoroff pathway, glucose-6P => glyceraldehyde-3P + pyruvate (M00008)
* Citrate cycle (TCA cycle, Krebs cycle) (M00009)
* Glycine cleavage system (M00621)
* Phosphate acetyltransferase-acetate kinase pathway, acetyl-CoA => acetate (M00579)
* CAM (Crassulacean acid metabolism), dark (M00168)
* Pyruvate oxidation, pyruvate => acetyl-CoA (M00307)
